AGORA2 Helicobacter pylori GAM250AFi: Fatty acid synthesis
Organism: Helicobacter pylori GAM250AFi
99 reactions and 6 genes.
Reactions are grouped by the subsystem they have in other AGORA2 strains.

- 2-methylpropionyl-ACP,isobutyryl-ACP + H+ + Malonyl-[acyl-carrier protein] => 4-methyl-3-oxo-pentanoyl-ACP + acyl carrier protein + CO2 in the cytoplasm. 2-methylpropionyl-ACPmalonyl-[acyl-carrier-protein] C-acyltransferase (decarboxylating) (EC 2.3.1.41), encoded by HMPREF1411_RS05135 and HMPREF1411_RS06535.
- 4-methyl-3-oxo-pentanoyl-ACP + H+ + NADPH <=> 4-methyl-3-hydroxy-pentanoyl-ACP + NADP+ in the cytoplasm. 4-methyl-3-oxo-pentanoyl-ACPNADP+ oxidoreductase (EC 1.1.1.100), encoded by HMPREF1411_RS08205 or HMPREF1411_RS05145.
- 3-methylbutanoyl-ACP,isovaleryl-ACP + H+ + Malonyl-[acyl-carrier protein] => 5-methyl-3-oxo-hexanoyl-ACP + acyl carrier protein + CO2 in the cytoplasm. 3-methylbutanoyl-ACPmalonyl-[acyl-carrier-protein] C-acyltransferase (decarboxylating) (EC 2.3.1.41), encoded by HMPREF1411_RS05135 and HMPREF1411_RS06535.
- 5-methyl-3-oxo-hexanoyl-ACP + H+ + NADPH <=> 5-methyl-3-hydroxy-hexanoyl-ACP + NADP+ in the cytoplasm. 5-methyl-3-oxo-hexanoyl-ACPNADP+ oxidoreductase (EC 1.1.1.100), encoded by HMPREF1411_RS08205 or HMPREF1411_RS05145.
- 5-methyl-3-hydroxy-hexanoyl-ACP => 5-methyl-trans-hex-2-enoyl-ACP + H2O in the cytoplasm. 5-methyl-3-hydroxy-hexanoyl-ACP hydro-lyase (EC 4.2.1.59), no gene assigned.
- 5-methyl-trans-hex-2-enoyl-ACP + H+ + NADH => 5-methyl-hexanoyl-ACP + NAD+ in the cytoplasm. 5-methyl-trans-hex-2-enoyl-ACPNAD+ oxidoreductase (A-specific) (EC 1.3.1.9), encoded by HMPREF1411_RS06500.
- 5-methyl-hexanoyl-ACP + H+ + Malonyl-[acyl-carrier protein] => 7-methyl-3-oxo-octanoyl-ACP + acyl carrier protein + CO2 in the cytoplasm. 5-methyl-hexanoyl-ACPmalonyl-[acyl-carrier-protein] C-acyltransferase (decarboxylating) (EC 2.3.1.41), encoded by HMPREF1411_RS06535 and HMPREF1411_RS05135.
- 7-methyl-3-oxo-octanoyl-ACP + H+ + NADPH <=> 7-methyl-3-hydroxy-octanoyl-ACP + NADP+ in the cytoplasm. 7-methyl-3-oxo-octanoyl-ACPNADP+ oxidoreductase (EC 1.1.1.100), encoded by HMPREF1411_RS08205 or HMPREF1411_RS05145.
- 7-methyl-3-hydroxy-octanoyl-ACP => 7-methyl-trans-oct-2-enoyl-ACP + H2O in the cytoplasm. 7-methyl-3-hydroxy-octanoyl-ACP hydro-lyase (EC 4.2.1.59), no gene assigned.
- 7-methyl-trans-oct-2-enoyl-ACP + H+ + NADH => 7-methyl-octanoyl-ACP + NAD+ in the cytoplasm. 7-methyl-trans-oct-2-enoyl-ACPNAD+ oxidoreductase (A-specific) (EC 1.3.1.9), encoded by HMPREF1411_RS06500.
- 7-methyl-octanoyl-ACP + H+ + Malonyl-[acyl-carrier protein] => 9-methyl-3-oxo-decanoyl-ACP + acyl carrier protein + CO2 in the cytoplasm. 7-methyl-octanoyl-ACPmalonyl-[acyl-carrier-protein] C-acyltransferase (decarboxylating) (EC 2.3.1.41), encoded by HMPREF1411_RS05135 and HMPREF1411_RS06535.
- 9-methyl-3-oxo-decanoyl-ACP + H+ + NADPH <=> 9-methyl-3-hydroxy-decanoyl-ACP + NADP+ in the cytoplasm. 9-methyl-3-oxo-decanoyl-ACPNADP+ oxidoreductase (EC 1.1.1.100), encoded by HMPREF1411_RS08205 or HMPREF1411_RS05145.
- 9-methyl-3-hydroxy-decanoyl-ACP => 9-methyl-trans-dec-2-enoyl-ACP + H2O in the cytoplasm. 9-methyl-3-hydroxy-decanoyl-ACP hydro-lyase (EC 4.2.1.59), no gene assigned.
- 9-methyl-trans-dec-2-enoyl-ACP + H+ + NADH => 9-methyl-decanoyl-ACP + NAD+ in the cytoplasm. 9-methyl-trans-dec-2-enoyl-ACPNAD+ oxidoreductase (A-specific) (EC 1.3.1.9), encoded by HMPREF1411_RS06500.
- 9-methyl-decanoyl-ACP + H+ + Malonyl-[acyl-carrier protein] => 11-methyl-3-oxo-dodecanoyl-ACP + acyl carrier protein + CO2 in the cytoplasm. 9-methyl-decanoyl-ACPmalonyl-[acyl-carrier-protein] C-acyltransferase (decarboxylating) (EC 2.3.1.41), encoded by HMPREF1411_RS05135 and HMPREF1411_RS06535.
- 11-methyl-3-oxo-dodecanoyl-ACP + H+ + NADPH <=> 11-methyl-3-hydroxy-dodecanoyl-ACP + NADP+ in the cytoplasm. 11-methyl-3-oxo-dodecanoyl-ACPNADP+ oxidoreductase (EC 1.1.1.100), encoded by HMPREF1411_RS05145 or HMPREF1411_RS08205.
- 11-methyl-3-hydroxy-dodecanoyl-ACP => 11-methyl-trans-dodec-2-enoyl-ACP + H2O in the cytoplasm. 11-methyl-3-hydroxy-dodecanoyl-ACP hydro-lyase (EC 4.2.1.59), no gene assigned.
- 11-methyl-trans-dodec-2-enoyl-ACP + H+ + NADH => 11-methyl-dodecanoyl-ACP + NAD+ in the cytoplasm. 11-methyl-trans-dodec-2-enoyl-ACPNAD+ oxidoreductase (A-specific) (EC 1.3.1.9), encoded by HMPREF1411_RS06500.
- 11-methyl-dodecanoyl-ACP + H+ + Malonyl-[acyl-carrier protein] => 13-methyl-3-oxo-tetra-decanoyl-ACP + acyl carrier protein + CO2 in the cytoplasm. 11-methyl-dodecanoyl-ACPmalonyl-[acyl-carrier-protein] C-acyltransferase (decarboxylating) (EC 2.3.1.41), encoded by HMPREF1411_RS05135 and HMPREF1411_RS06535.
- 13-methyl-3-oxo-tetra-decanoyl-ACP + H+ + NADPH <=> 13-methyl-3-hydroxy-tetra-decanoyl-ACP + NADP+ in the cytoplasm. 13-methyl-3-oxo-tetra-decanoyl-ACPNADP+ oxidoreductase (EC 1.1.1.100), encoded by HMPREF1411_RS05145 or HMPREF1411_RS08205.
- 13-methyl-3-hydroxy-tetra-decanoyl-ACP => 13-methyl-trans-tetra-dec-2-enoyl-ACP + H2O in the cytoplasm. 13-methyl-3-hydroxy-tetra-decanoyl-ACP hydro-lyase (EC 4.2.1.59), no gene assigned.
- 13-methyl-trans-tetra-dec-2-enoyl-ACP + H+ + NADH => 13-methyl-tetra-decanoyl-ACP + NAD+ in the cytoplasm. 13-methyl-trans-tetra-dec-2-enoyl-ACPNAD+ oxidoreductase (A-specific) (EC 1.3.1.9), encoded by HMPREF1411_RS06500.
- 13-methyl-tetra-decanoyl-ACP + H+ + Malonyl-[acyl-carrier protein] => 15-methyl-3-oxo-hexa-decanoyl-ACP + acyl carrier protein + CO2 in the cytoplasm. 13-methyl-tetra-decanoyl-ACPmalonyl-[acyl-carrier-protein] C-acyltransferase (decarboxylating) (EC 2.3.1.41), encoded by HMPREF1411_RS06535 and HMPREF1411_RS05135.
- 15-methyl-3-oxo-hexa-decanoyl-ACP + H+ + NADPH <=> 15-methyl-3-hydroxy-hexa-decanoyl-ACP + NADP+ in the cytoplasm. 15-methyl-3-oxo-hexa-decanoyl-ACPNADP+ oxidoreductase (EC 1.1.1.100), encoded by HMPREF1411_RS05145 or HMPREF1411_RS08205.
- 15-methyl-3-hydroxy-hexa-decanoyl-ACP => 15-methyl-trans-hexa-dec-2-enoyl-ACP + H2O in the cytoplasm. 15-methyl-3-hydroxy-hexa-decanoyl-ACP hydro-lyase (EC 4.2.1.59), no gene assigned.
- 15-methyl-trans-hexa-dec-2-enoyl-ACP + H+ + NADH => 15-methyl-hexa-decanoyl-ACP + NAD+ in the cytoplasm. 15-methyl-trans-hexa-dec-2-enoyl-ACPNAD+ oxidoreductase (A-specific) (EC 1.3.1.9), encoded by HMPREF1411_RS06500.
- 2-methylbutanoyl-ACP,2-methylbutyryl-ACP + H+ + Malonyl-[acyl-carrier protein] => 4-methyl-3-oxo-hexanoyl-ACP + acyl carrier protein + CO2 in the cytoplasm. 4-methyl-3-oxo-hexanoyl-ACPmalonyl-[acyl-carrier-protein] C-acyltransferase (decarboxylating) (EC 2.3.1.41), encoded by HMPREF1411_RS06535 and HMPREF1411_RS05135.
- 4-methyl-3-oxo-hexanoyl-ACP + H+ + NADPH <=> 4-methyl-3-hydroxy-hexanoyl-ACP + NADP+ in the cytoplasm. 4-methyl-3-oxo-hexanoyl-ACPNADP+ oxidoreductase (EC 1.1.1.100), encoded by HMPREF1411_RS08205 or HMPREF1411_RS05145.
- 4-methyl-3-hydroxy-hexanoyl-ACP => 4-methyl-trans-hex-2-enoyl-ACP + H2O in the cytoplasm. 4-methyl-3-hydroxy-hexanoyl-ACP hydro-lyase (EC 4.2.1.59), no gene assigned.
- 4-methyl-trans-hex-2-enoyl-ACP + H+ + NADH => 4-methyl-hexanoyl-ACP + NAD+ in the cytoplasm. 4-methyl-trans-hex-2-enoyl-ACPNAD+ oxidoreductase (A-specific) (EC 1.3.1.9), encoded by HMPREF1411_RS06500.
- 4-methyl-hexanoyl-ACP + H+ + Malonyl-[acyl-carrier protein] => 6-methyl-3-oxo-octanoyl-ACP + acyl carrier protein + CO2 in the cytoplasm. 4-methyl-hexanoyl-ACPmalonyl-[acyl-carrier-protein] C-acyltransferase (decarboxylating) (EC 2.3.1.41), encoded by HMPREF1411_RS05135 and HMPREF1411_RS06535.
- 6-methyl-3-oxo-octanoyl-ACP + H+ + NADPH <=> 6-methyl-3-hydroxy-octanoyl-ACP + NADP+ in the cytoplasm. 6-methyl-3-oxo-octanoyl-ACPNADP+ oxidoreductase (EC 1.1.1.100), encoded by HMPREF1411_RS08205 or HMPREF1411_RS05145.
- 6-methyl-3-hydroxy-octanoyl-ACP => 6-methyl-trans-oct-2-enoyl-ACP + H2O in the cytoplasm. 6-methyl-3-hydroxy-octanoyl-ACP hydro-lyase (EC 4.2.1.59), no gene assigned.
- 6-methyl-trans-oct-2-enoyl-ACP + H+ + NADH => 6-methyl-octanoyl-ACP + NAD+ in the cytoplasm. 6-methyl-trans-oct-2-enoyl-ACPNAD+ oxidoreductase (A-specific) (EC 1.3.1.9), encoded by HMPREF1411_RS06500.
- 6-methyl-octanoyl-ACP + H+ + Malonyl-[acyl-carrier protein] => 8-methyl-3-oxo-decanoyl-ACP + acyl carrier protein + CO2 in the cytoplasm. 6-methyl-octanoyl-ACPmalonyl-[acyl-carrier-protein] C-acyltransferase (decarboxylating) (EC 2.3.1.41), encoded by HMPREF1411_RS05135 and HMPREF1411_RS06535.
- 8-methyl-3-oxo-decanoyl-ACP + H+ + NADPH <=> 8-methyl-3-hydroxy-decanoyl-ACP + NADP+ in the cytoplasm. 8-methyl-3-oxo-decanoyl-ACPNADP+ oxidoreductase (EC 1.1.1.100), encoded by HMPREF1411_RS05145 or HMPREF1411_RS08205.
- 8-methyl-3-hydroxy-decanoyl-ACP => 8-methyl-trans-dec-2-enoyl-ACP + H2O in the cytoplasm. 8-methyl-3-hydroxy-decanoyl-ACP hydro-lyase (EC 4.2.1.59), no gene assigned.
- 8-methyl-trans-dec-2-enoyl-ACP + H+ + NADH => 8-methyl-decanoyl-ACP + NAD+ in the cytoplasm. 8-methyl-trans-dec-2-enoyl-ACPNAD+ oxidoreductase (A-specific) (EC 1.3.1.9), encoded by HMPREF1411_RS06500.
- 8-methyl-decanoyl-ACP + H+ + Malonyl-[acyl-carrier protein] => 10-methyl-3-oxo-dodecanoyl-ACP + acyl carrier protein + CO2 in the cytoplasm. 8-methyl-decanoyl-ACPmalonyl-[acyl-carrier-protein] C-acyltransferase (decarboxylating) (EC 2.3.1.41), encoded by HMPREF1411_RS05135 and HMPREF1411_RS06535.
- 10-methyl-3-oxo-dodecanoyl-ACP + H+ + NADPH <=> 10-methyl-3-hydroxy-dodecanoyl-ACP + NADP+ in the cytoplasm. 10-methyl-3-oxo-dodecanoyl-ACPNADP+ oxidoreductase (EC 1.1.1.100), encoded by HMPREF1411_RS05145 or HMPREF1411_RS08205.
- 10-methyl-3-hydroxy-dodecanoyl-ACP => 10-methyl-trans-dodec-2-enoyl-ACP + H2O in the cytoplasm. 10-methyl-3-hydroxy-dodecanoyl-ACP hydro-lyase (EC 4.2.1.59), no gene assigned.
- 10-methyl-trans-dodec-2-enoyl-ACP + H+ + NADH => 10-methyl-dodecanoyl-ACP + NAD+ in the cytoplasm. 10-methyl-trans-dodec-2-enoyl-ACPNAD+ oxidoreductase (A-specific) (EC 1.3.1.9), encoded by HMPREF1411_RS06500.
- 10-methyl-dodecanoyl-ACP + H+ + Malonyl-[acyl-carrier protein] => 12-methyl-3-oxo-tetra-decanoyl-ACP + acyl carrier protein + CO2 in the cytoplasm. 10-methyl-dodecanoyl-ACPmalonyl-[acyl-carrier-protein] C-acyltransferase (decarboxylating) (EC 2.3.1.41), encoded by HMPREF1411_RS06535 and HMPREF1411_RS05135.
- 12-methyl-3-oxo-tetra-decanoyl-ACP + H+ + NADPH <=> 12-methyl-3-hydroxy-tetra-decanoyl-ACP + NADP+ in the cytoplasm. 12-methyl-3-oxo-tetra-decanoyl-ACPNADP+ oxidoreductase (EC 1.1.1.100), encoded by HMPREF1411_RS08205 or HMPREF1411_RS05145.
- 12-methyl-3-hydroxy-tetra-decanoyl-ACP => 12-methyl-trans-tetra-dec-2-enoyl-ACP + H2O in the cytoplasm. 12-methyl-3-hydroxy-tetra-decanoyl-ACP hydro-lyase (EC 4.2.1.59), no gene assigned.
- 12-methyl-trans-tetra-dec-2-enoyl-ACP + H+ + NADH => 12-methyl-tetra-decanoyl-ACP + NAD+ in the cytoplasm. 12-methyl-trans-tetra-dec-2-enoyl-ACPNAD+ oxidoreductase (A-specific) (EC 1.3.1.9), encoded by HMPREF1411_RS06500.
- 12-methyl-tetra-decanoyl-ACP + H+ + Malonyl-[acyl-carrier protein] => 14-methyl-3-oxo-hexa-decanoyl-ACP + acyl carrier protein + CO2 in the cytoplasm. 12-methyl-tetra-decanoyl-ACPmalonyl-[acyl-carrier-protein] C-acyltransferase (decarboxylating) (EC 2.3.1.41), encoded by HMPREF1411_RS06535 and HMPREF1411_RS05135.
- 14-methyl-3-oxo-hexa-decanoyl-ACP + H+ + NADPH <=> 14-methyl-3-hydroxy-hexa-decanoyl-ACP + NADP+ in the cytoplasm. 14-methyl-3-oxo-hexa-decanoyl-ACPNADP+ oxidoreductase (EC 1.1.1.100), encoded by HMPREF1411_RS05145 or HMPREF1411_RS08205.
- 14-methyl-3-hydroxy-hexa-decanoyl-ACP => 14-methyl-trans-hexa-dec-2-enoyl-ACP + H2O in the cytoplasm. 14-methyl-3-hydroxy-hexa-decanoyl-ACP hydro-lyase (EC 4.2.1.59), no gene assigned.
- 14-methyl-trans-hexa-dec-2-enoyl-ACP + H+ + NADH => 14-methyl-hexa-decanoyl-ACP + NAD+ in the cytoplasm. 14-methyl-trans-hexa-dec-2-enoyl-ACPNAD+ oxidoreductase (A-specific) (EC 1.3.1.9), encoded by HMPREF1411_RS06500.
- 10-methyl-trans-undec-2-enoyl-ACP + H+ + NADH => 10-methyl-undecanoyl-ACP + NAD+ in the cytoplasm. 10-methyl-trans-undec-2-enoyl-ACPNAD+ oxidoreductase (A-specific) (EC 1.3.1.9), encoded by HMPREF1411_RS06500.
- 10-methyl-undecanoyl-ACP + H+ + Malonyl-[acyl-carrier protein] => 12-methyl-3-oxo-tridecanoyl-ACP + acyl carrier protein + CO2 in the cytoplasm. 10-methyl-undecanoyl-ACPmalonyl-[acyl-carrier-protein] C-acyltransferase (decarboxylating) (EC 2.3.1.41), encoded by HMPREF1411_RS06535 and HMPREF1411_RS05135.
- 12-methyl-3-oxo-tridecanoyl-ACP + H+ + NADPH <=> 12-methyl-3-hydroxy-tridecanoyl-ACP + NADP+ in the cytoplasm. 12-methyl-3-oxo-tridecanoyl-ACPNADP+ oxidoreductase (EC 1.1.1.100), encoded by HMPREF1411_RS08205 or HMPREF1411_RS05145.
- 12-methyl-trans-tridec-2-enoyl-ACP + H+ + NADH => 12-methyl-tridecanoyl-ACP + NAD+ in the cytoplasm. 12-methyl-trans-tridec-2-enoyl-ACPNAD+ oxidoreductase (A-specific) (EC 1.3.1.9), encoded by HMPREF1411_RS06500.
- 12-methyl-tridecanoyl-ACP + H+ + Malonyl-[acyl-carrier protein] => 14-methyl-3-oxo-pentadecanoyl-ACP + acyl carrier protein + CO2 in the cytoplasm. 12-methyl-tridecanoyl-ACPmalonyl-[acyl-carrier-protein] C-acyltransferase (decarboxylating) (EC 2.3.1.41), encoded by HMPREF1411_RS05135 and HMPREF1411_RS06535.
- 14-methyl-3-oxo-pentadecanoyl-ACP + H+ + NADPH <=> 14-methyl-3-hydroxy-pentadecanoyl-ACP + NADP+ in the cytoplasm. 14-methyl-3-oxo-pentadecanoyl-ACPNADP+ oxidoreductase (EC 1.1.1.100), encoded by HMPREF1411_RS05145 or HMPREF1411_RS08205.
- 14-methyl-trans-pentadec-2-enoyl-ACP + H+ + NADH => 14-methyl-pentadecanoyl-ACP + NAD+ in the cytoplasm. 14-methyl-trans-pentadec-2-enoyl-ACPNAD+ oxidoreductase (A-specific) (EC 1.3.1.9), encoded by HMPREF1411_RS06500.
- 4-methyl-trans-pent-2-enoyl-ACP + H+ + NADH => 4-methyl-pentanoyl-ACP + NAD+ in the cytoplasm. 4-methyl-trans-pent-2-enoyl-ACPNAD+ oxidoreductase (A-specific) (EC 1.3.1.9), encoded by HMPREF1411_RS06500.
- 4-methyl-pentanoyl-ACP + H+ + Malonyl-[acyl-carrier protein] => 6-methyl-3-oxo-heptanoyl-ACP + acyl carrier protein + CO2 in the cytoplasm. 4-methyl-pentanoyl-ACPmalonyl-[acyl-carrier-protein] C-acyltransferase (decarboxylating) (EC 2.3.1.41), encoded by HMPREF1411_RS05135 and HMPREF1411_RS06535.
- 6-methyl-3-oxo-heptanoyl-ACP + H+ + NADPH <=> 6-methyl-3-hydroxy-heptanoyl-ACP + NADP+ in the cytoplasm. 6-methyl-3-oxo-heptanoyl-ACPNADP+ oxidoreductase (EC 1.1.1.100), encoded by HMPREF1411_RS08205 or HMPREF1411_RS05145.
- 6-methyl-trans-hept-2-enoyl-ACP + H+ + NADH => 6-methyl-heptanoyl-ACP + NAD+ in the cytoplasm. 6-methyl-trans-hept-2-enoyl-ACPNAD+ oxidoreductase (A-specific) (EC 1.3.1.9), encoded by HMPREF1411_RS06500.
- 6-methyl-heptanoyl-ACP + H+ + Malonyl-[acyl-carrier protein] => 8-methyl-3-oxo-nonanoyl-ACP + acyl carrier protein + CO2 in the cytoplasm. 6-methyl-heptanoyl-ACPmalonyl-[acyl-carrier-protein] C-acyltransferase (decarboxylating) (EC 2.3.1.41), encoded by HMPREF1411_RS05135 and HMPREF1411_RS06535.
- 8-methyl-3-oxo-nonanoyl-ACP + H+ + NADPH <=> 8-methyl-3-hydroxy-nonanoyl-ACP + NADP+ in the cytoplasm. 8-methyl-3-oxo-nonanoyl-ACPNADP+ oxidoreductase (EC 1.1.1.100), encoded by HMPREF1411_RS05145 or HMPREF1411_RS08205.
- 8-methyl-trans-non-2-enoyl-ACP + H+ + NADH => 8-methyl-nonanoyl-ACP + NAD+ in the cytoplasm. 8-methyl-trans-non-2-enoyl-ACPNAD+ oxidoreductase (A-specific) (EC 1.3.1.9), encoded by HMPREF1411_RS06500.
- 8-methyl-nonanoyl-ACP + H+ + Malonyl-[acyl-carrier protein] => 10-methyl-3-oxo-undecanoyl-ACP + acyl carrier protein + CO2 in the cytoplasm. 8-methyl-nonanoyl-ACPmalonyl-[acyl-carrier-protein] C-acyltransferase (decarboxylating) (EC 2.3.1.41), encoded by HMPREF1411_RS06535 and HMPREF1411_RS05135.
- 10-methyl-3-oxo-undecanoyl-ACP + H+ + NADPH <=> 10-methyl-3-hydroxy-undecanoyl-ACP + NADP+ in the cytoplasm. 10-methyl-3-oxo-undecanoyl-ACPNADP+ oxidoreductase (EC 1.1.1.100), encoded by HMPREF1411_RS08205 or HMPREF1411_RS05145.
- Acetyl-ACP + H+ + Malonyl-[acyl-carrier protein] => acyl carrier protein + Acetoacetyl-ACP + CO2 in the cytoplasm. beta-ketoacyl-ACP synthase (EC 2.3.1.41), encoded by HMPREF1411_RS05135 and HMPREF1411_RS06535.
- Acetoacetyl-ACP + H+ + NADPH <=> (3R)-3-Hydroxyacyl-[acyl-carrier protein] + NADP+ in the cytoplasm. 3-oxoacyl-[acyl-carrier-protein] reductase (n-C4:0) (EC 1.1.1.100), encoded by HMPREF1411_RS08205 or HMPREF1411_RS05145 or WP_001160858.1.
- (3R)-3-Hydroxyacyl-[acyl-carrier protein] => But-2-enoyl-[acyl-carrier protein] + H2O in the cytoplasm. 3-hydroxyacyl-[acyl-carrier-protein] dehydratase (n-C4:0) (EC 4.2.1.59), no gene assigned.
- But-2-enoyl-[acyl-carrier protein] + H+ + NADH => Butyryl-ACP (n-C4:0ACP) + NAD+ in the cytoplasm. enoyl-[acyl-carrier-protein] reductase (NADH) (n-C4:0) (EC 1.3.1.9), encoded by HMPREF1411_RS06500.
- Butyryl-ACP (n-C4:0ACP) + H+ + Malonyl-[acyl-carrier protein] => 3-Oxohexanoyl-[acyl-carrier protein] + acyl carrier protein + CO2 in the cytoplasm. 3-oxoacyl-[acyl-carrier-protein] synthase (n-C6:0) (EC 2.3.1.41), encoded by HMPREF1411_RS06535 and HMPREF1411_RS05135.
- 3-Oxohexanoyl-[acyl-carrier protein] + H+ + NADPH <=> (R)-3-Hydroxyhexanoyl-[acyl-carrier protein] + NADP+ in the cytoplasm. 3-oxoacyl-[acyl-carrier-protein] reductase (n-C6:0) (EC 1.1.1.100), encoded by HMPREF1411_RS05145 or HMPREF1411_RS08205 or WP_001160858.1.
- (R)-3-Hydroxyhexanoyl-[acyl-carrier protein] => H2O + trans-Hex-2-enoyl-[acyl-carrier protein] in the cytoplasm. 3-hydroxyacyl-[acyl-carrier-protein] dehydratase (n-C6:0) (EC 4.2.1.59), no gene assigned.
- H+ + NADH + trans-Hex-2-enoyl-[acyl-carrier protein] => Hexanoyl-ACP (n-C6:0ACP) + NAD+ in the cytoplasm. enoyl-[acyl-carrier-protein] reductase (NADH) (n-C6:0) (EC 1.3.1.9), encoded by HMPREF1411_RS06500.
- H+ + Hexanoyl-ACP (n-C6:0ACP) + Malonyl-[acyl-carrier protein] => 3-Oxooctanoyl-[acyl-carrier protein] + acyl carrier protein + CO2 in the cytoplasm. 3-oxoacyl-[acyl-carrier-protein] synthase (n-C8:0) (EC 2.3.1.41), encoded by HMPREF1411_RS05135 and HMPREF1411_RS06535.
- 3-Oxooctanoyl-[acyl-carrier protein] + H+ + NADPH <=> (R)-3-Hydroxyoctanoyl-[acyl-carrier protein] + NADP+ in the cytoplasm. 3-oxoacyl-[acyl-carrier-protein] reductase (n-C8:0) (EC 1.1.1.100), encoded by HMPREF1411_RS08205 or HMPREF1411_RS05145 or WP_001160858.1.
- (R)-3-Hydroxyoctanoyl-[acyl-carrier protein] => H2O + trans-Oct-2-enoyl-[acyl-carrier protein] in the cytoplasm. 3-hydroxyacyl-[acyl-carrier-protein] dehydratase (n-C8:0) (EC 4.2.1.59), no gene assigned.
- H+ + NADH + trans-Oct-2-enoyl-[acyl-carrier protein] => NAD+ + Octanoyl-ACP (n-C8:0ACP) in the cytoplasm. enoyl-[acyl-carrier-protein] reductase (NADH) (n-C8:0) (EC 1.3.1.9), encoded by HMPREF1411_RS06500.
- H+ + Malonyl-[acyl-carrier protein] + Octanoyl-ACP (n-C8:0ACP) => 3-Oxodecanoyl-[acyl-carrier protein] + acyl carrier protein + CO2 in the cytoplasm. 3-oxoacyl-[acyl-carrier-protein] synthase (n-C10:0) (EC 2.3.1.41), encoded by HMPREF1411_RS05135 and HMPREF1411_RS06535.
- 3-Oxodecanoyl-[acyl-carrier protein] + H+ + NADPH <=> (R)-3-Hydroxydecanoyl-[acyl-carrier protein] + NADP+ in the cytoplasm. 3-oxoacyl-[acyl-carrier-protein] reductase (n-C10:0) (EC 1.1.1.100), encoded by HMPREF1411_RS08205 or HMPREF1411_RS05145 or WP_001160858.1.
- (R)-3-Hydroxydecanoyl-[acyl-carrier protein] => H2O + trans-Dec-2-enoyl-[acyl-carrier protein] in the cytoplasm. 3-hydroxyacyl-[acyl-carrier-protein] dehydratase (n-C10:0) (EC 4.2.1.59), no gene assigned.
- H+ + NADH + trans-Dec-2-enoyl-[acyl-carrier protein] => Decanoyl-ACP (n-C10:0ACP) + NAD+ in the cytoplasm. enoyl-[acyl-carrier-protein] reductase (NADH) (n-C10:0) (EC 1.3.1.9), encoded by HMPREF1411_RS06500.
- Decanoyl-ACP (n-C10:0ACP) + H+ + Malonyl-[acyl-carrier protein] => 3-Oxododecanoyl-[acyl-carrier protein] + acyl carrier protein + CO2 in the cytoplasm. 3-oxoacyl-[acyl-carrier-protein] synthase (n-C12:0) (EC 2.3.1.41), encoded by HMPREF1411_RS06535 and HMPREF1411_RS05135.
- 3-Oxododecanoyl-[acyl-carrier protein] + H+ + NADPH <=> (R)-3-Hydroxydodecanoyl-[acyl-carrier protein] + NADP+ in the cytoplasm. 3-oxoacyl-[acyl-carrier-protein] reductase (n-C12:0) (EC 1.1.1.100), encoded by HMPREF1411_RS05145 or HMPREF1411_RS08205 or WP_001160858.1.
- (R)-3-Hydroxydodecanoyl-[acyl-carrier protein] => H2O + trans-Dodec-2-enoyl-[acyl-carrier protein] in the cytoplasm. 3-hydroxyacyl-[acyl-carrier-protein] dehydratase (n-C12:0) (EC 4.2.1.59), no gene assigned.
- H+ + NADH + trans-Dodec-2-enoyl-[acyl-carrier protein] => Dodecanoyl-ACP (n-C12:0ACP) + NAD+ in the cytoplasm. enoyl-[acyl-carrier-protein] reductase (NADH) (n-C12:0) (EC 1.3.1.9), encoded by HMPREF1411_RS06500.
- Dodecanoyl-ACP (n-C12:0ACP) + H+ + Malonyl-[acyl-carrier protein] => 3-Oxotetradecanoyl-[acyl-carrier protein] + acyl carrier protein + CO2 in the cytoplasm. 3-oxoacyl-[acyl-carrier-protein] synthase (n-C14:0) (EC 2.3.1.41), encoded by HMPREF1411_RS06535 and HMPREF1411_RS05135.
- 3-Oxotetradecanoyl-[acyl-carrier protein] + H+ + NADPH <=> (R)-3-Hydroxytetradecanoyl-[acyl-carrier protein] + NADP+ in the cytoplasm. 3-oxoacyl-[acyl-carrier-protein] reductase (n-C14:0) (EC 1.1.1.100), encoded by HMPREF1411_RS05145 or HMPREF1411_RS08205 or WP_001160858.1.
- (R)-3-Hydroxytetradecanoyl-[acyl-carrier protein] => H2O + trans-Tetradec-2-enoyl-[acyl-carrier protein] in the cytoplasm. 3-hydroxyacyl-[acyl-carrier-protein] dehydratase (n-C14:0) (EC 4.2.1.59), no gene assigned.
- H+ + NADH + trans-Tetradec-2-enoyl-[acyl-carrier protein] => Myristoyl-ACP (n-C14:0ACP) + NAD+ in the cytoplasm. enoyl-[acyl-carrier-protein] reductase (NADH) (n-C14:0) (EC 1.3.1.9), encoded by HMPREF1411_RS06500.
- H+ + Malonyl-[acyl-carrier protein] + Myristoyl-ACP (n-C14:0ACP) => 3-Oxohexadecanoyl-[acyl-carrier protein] + acyl carrier protein + CO2 in the cytoplasm. 3-oxoacyl-[acyl-carrier-protein] synthase (n-C16:0) (EC 2.3.1.41), encoded by HMPREF1411_RS05135 and HMPREF1411_RS06535.
- 3-Oxohexadecanoyl-[acyl-carrier protein] + H+ + NADPH <=> R-3-hydroxypalmitoyl-[acyl-carrier protein] + NADP+ in the cytoplasm. 3-oxoacyl-[acyl-carrier-protein] reductase (n-C16:0) (EC 1.1.1.100), encoded by HMPREF1411_RS05145 or HMPREF1411_RS08205 or WP_001160858.1.
- R-3-hydroxypalmitoyl-[acyl-carrier protein] => H2O + trans-Hexadec-2-enoyl-[acyl-carrier protein] in the cytoplasm. 3-hydroxyacyl-[acyl-carrier-protein] dehydratase (n-C16:0) (EC 4.2.1.59), no gene assigned.
- H+ + NADH + trans-Hexadec-2-enoyl-[acyl-carrier protein] => NAD+ + Palmitoyl-ACP (n-C16:0ACP) in the cytoplasm. enoyl-[acyl-carrier-protein] reductase (NADH) (n-C16:0) (EC 1.3.1.9), encoded by HMPREF1411_RS06500.
- H+ + Malonyl-[acyl-carrier protein] + Palmitoyl-ACP (n-C16:0ACP) => 3-Oxooctadecanoyl-[acyl-carrier protein] + acyl carrier protein + CO2 in the cytoplasm. 3-oxoacyl-[acyl-carrier-protein] synthase (n-C18:0) (EC 2.3.1.41), encoded by HMPREF1411_RS05135 and HMPREF1411_RS06535.
- 3-Oxooctadecanoyl-[acyl-carrier protein] + H+ + NADPH <=> (R)-3-Hydroxyoctadecanoyl-[acyl-carrier protein] + NADP+ in the cytoplasm. 3-oxoacyl-[acyl-carrier-protein] reductase (n-C18:0) (EC 1.1.1.100), encoded by HMPREF1411_RS05145 or HMPREF1411_RS08205.
- (R)-3-Hydroxyoctadecanoyl-[acyl-carrier protein] => H2O + trans-octadec-2-enoyl-[acyl-carrier protein] in the cytoplasm. 3-hydroxyacyl-[acyl-carrier-protein] dehydratase (n-C18:0) (EC 4.2.1.59), no gene assigned.
- H+ + NADH + trans-octadec-2-enoyl-[acyl-carrier protein] => NAD+ + Octadecanoyl-ACP (n-C18:0ACP) in the cytoplasm. enoyl-[acyl-carrier-protein] reductase (NADH) (n-C18:0) (EC 1.3.1.9), encoded by HMPREF1411_RS06500.
- 3-Oxostearoyl-ACP + H+ + NADPH => 3-Hydroxystearoyl-ACP + NADP+ in the cytoplasm. Fatty Acid Synthase Polyunsaturated Fatty Acid Biosynthesis (EC 2.3.1.85), encoded by WP_001160858.1.